SRR9206510.asm1 (Gibbons-Lab/2021_microbiome_course_data): ATP-driven transport
Organism: an organism or community that the file does not name
10 reactions and 6 genes.
The model file names no subsystems; reactions are grouped by the subsystem or pathway that their identifiers have in BiGG, VMH, KEGG or MetaCyc, so a group may be only a fragment of its pathway.

1. L-arginine transport via ABC system (ARGabc), EC 3.6.3.21
   L-Arginine [extracellular space] + ATP [cytosol] + H2O [cytosol] => ADP [cytosol] + L-Arginine [cytosol] + H+ [cytosol] + Phosphate [cytosol]
   Genes: k141_194_37 or k141_29_18 or k141_62_53

2. L-asparagine transport via ABC system (ASNabc)
   L-Asparagine [extracellular space] + ATP [cytosol] + H2O [cytosol] => ADP [cytosol] + L-Asparagine [cytosol] + H+ [cytosol] + Phosphate [cytosol]
   Genes: k141_194_37 or k141_62_53

3. Glycine transport via ABC system (GLYabc)
   ATP [cytosol] + Glycine [extracellular space] + H2O [cytosol] => ADP [cytosol] + Glycine [cytosol] + H+ [cytosol] + Phosphate [cytosol]
   Genes: k141_194_37 or k141_62_53

4. L-lysine transport via ABC system (LYSabc), EC 3.6.3.21
   ATP [cytosol] + H2O [cytosol] + L-Lysine [extracellular space] => ADP [cytosol] + H+ [cytosol] + L-Lysine [cytosol] + Phosphate [cytosol]
   Genes: k141_194_37 or k141_62_53

5. NAabc
   ATP [cytosol] + H2O [cytosol] + Sodium [extracellular space] => ADP [cytosol] + H+ [cytosol] + Sodium [cytosol] + Phosphate [cytosol]
   Genes: k141_14_43 or k141_41_9

6. PHEabc
   ATP [cytosol] + H2O [cytosol] + L-Phenylalanine [extracellular space] => ADP [cytosol] + H+ [cytosol] + L-Phenylalanine [cytosol] + Phosphate [cytosol]
   Genes: k141_194_37 or k141_62_53

7. L-serine transport via ABC system (SERabc)
   ATP [cytosol] + H2O [cytosol] + L-Serine [extracellular space] => ADP [cytosol] + H+ [cytosol] + Phosphate [cytosol] + L-Serine [cytosol]
   Genes: k141_194_37 or k141_62_53

8. L-threonine transport via ABC system (THRabc)
   ATP [cytosol] + H2O [cytosol] + L-Threonine [extracellular space] => ADP [cytosol] + H+ [cytosol] + Phosphate [cytosol] + L-Threonine [cytosol]
   Genes: k141_152_16 or k141_194_37 or k141_62_53

9. TRPabc
   ATP [cytosol] + H2O [cytosol] + L-Tryptophan [extracellular space] => ADP [cytosol] + H+ [cytosol] + Phosphate [cytosol] + L-Tryptophan [cytosol]
   Genes: k141_194_37 or k141_62_53

10. TYRabc
   ATP [cytosol] + H2O [cytosol] + L-Tyrosine [extracellular space] => ADP [cytosol] + H+ [cytosol] + Phosphate [cytosol] + L-Tyrosine [cytosol]
   Genes: k141_194_37 or k141_62_53